Pathway: Metabolic pathways - Streptomyces aureoverticillatus (part 9 of 9)
KEGG pathway saov01100
Organism: Streptomyces aureoverticillatus (Prokaryotes > Bacteria > Actinomycetota > Streptomyces)
The steps and any description are KEGG's general ones. This genome's genes are matched to them by orthology.

Further reactions:
Deoxycytidine <=> dCMP. dCMP + H2O <=> Deoxycytidine + Orthophosphate (R01664, EC 3.1.3.5). Catalysed by 5'-nucleotidase: G3H79_19765; 5'-nucleotidase: G3H79_23580.
Pyridoxal <=> Pyridoxine. Pyridoxine + NADP+ <=> Pyridoxal + NADPH + H+ (R01708, EC 1.1.1.65). Catalysed by pyridoxine 4-dehydrogenase: G3H79_06510, G3H79_35850.
Pyridoxal <=> Pyridoxamine. Pyridoxamine + H2O + Oxygen <=> Pyridoxal + Ammonia + Hydrogen peroxide (R01710, EC 1.4.3.5). Catalysed by pyridoxamine 5'-phosphate oxidase: pdxH, G3H79_20960.
Pyridoxal <=> Pyridoxine. Pyridoxine + Oxygen <=> Pyridoxal + Hydrogen peroxide (R01711, EC 1.4.3.5). Catalysed by pyridoxamine 5'-phosphate oxidase: pdxH, G3H79_20960.
(R)-S-Lactoylglutathione <=> (R)-Lactate. (R)-S-Lactoylglutathione + H2O <=> Glutathione + (R)-Lactate (R01736, EC 3.1.2.6). Catalysed by hydroxyacylglutathione hydrolase: G3H79_31200, G3H79_33325.
O-Acetyl-L-homoserine <=> L-Homocysteine. O-Acetyl-L-homoserine + Thiosulfate + Thioredoxin + H+ <=> L-Homocysteine + Sulfite + Thioredoxin disulfide + Acetate (R02026). Catalysed by cystathionine gamma-synthase: G3H79_13030.
Imidazole-4-acetaldehyde <=> Imidazole-4-acetate. Imidazole-4-acetaldehyde + NAD+ + H2O <=> Imidazole-4-acetate + NADH + H+ (R04065, EC 1.2.1.3). Catalysed by aldehyde dehydrogenase (NAD+): G3H79_13285, G3H79_16200, G3H79_26315, G3H79_30090, G3H79_34305.
Mannitol <=> D-Mannitol 1-phosphate. D-Mannitol 1-phosphate + H2O <=> Mannitol + Orthophosphate (R02167, EC 3.1.3.22). Catalysed by mannitol-1-/sugar-/sorbitol-6-phosphatase: G3H79_26205, G3H79_30915.
Nicotinamide-beta-riboside <=> Nicotinamide. Nicotinamide-beta-riboside + Orthophosphate <=> Nicotinamide + alpha-D-Ribose 1-phosphate (R02294, EC 2.4.2.1). Catalysed by purine-nucleoside phosphorylase: G3H79_13205.
Nicotinamide-beta-riboside <=> Nicotinamide D-ribonucleotide. Nicotinamide D-ribonucleotide + H2O <=> Nicotinamide-beta-riboside + Orthophosphate (R02323, EC 3.1.3.5). Catalysed by 5'-nucleotidase: G3H79_19765; 5'-nucleotidase: G3H79_23580.
Nicotinamide D-ribonucleotide <=> NAD+. NAD+ + H2O <=> AMP + Nicotinamide D-ribonucleotide (R00103, EC 3.6.1.22). Catalysed by NAD+ diphosphatase: nudC.
Nicotinamide D-ribonucleotide <=> NAD+. ATP + Nicotinamide D-ribonucleotide <=> Diphosphate + NAD+ (R00137, EC 2.7.7.18). Catalysed by nicotinate-nucleotide adenylyltransferase: G3H79_25065.
Nicotinamide D-ribonucleotide <=> Nicotinate D-ribonucleotide. Nicotinamide D-ribonucleotide + H2O <=> Nicotinate D-ribonucleotide + Ammonia (R02322, EC 3.5.1.42). Catalysed by nicotinamide-nucleotide amidase: G3H79_09020.
L-Rhamnose <=> L-Rhamnulose (R02437, EC 5.3.1.14). Catalysed by L-rhamnose isomerase / sugar isomerase: rhaI (G3H79_39620).
L-Rhamnulose <=> L-Rhamnulose 1-phosphate. ATP + L-Rhamnulose <=> ADP + L-Rhamnulose 1-phosphate (R03014, EC 2.7.1.5). Catalysed by rhamnulokinase: G3H79_39630.
Deoxycytidine <=> Deoxyuridine. Deoxycytidine + H2O <=> Deoxyuridine + Ammonia (R02485, EC 3.5.4.5). Catalysed by cytidine deaminase: G3H79_13425, G3H79_37585.
Deoxyuridine <=> dUMP. ATP + Deoxyuridine <=> ADP + dUMP (R02099, EC 2.7.1.21). Catalysed by thymidine kinase: G3H79_08430.
Deoxyuridine <=> dUMP. dUMP + H2O <=> Deoxyuridine + Orthophosphate (R02102, EC 3.1.3.5). Catalysed by 5'-nucleotidase: G3H79_19765; 5'-nucleotidase: G3H79_23580.
Deoxyuridine <=> Uracil. Deoxyuridine + Orthophosphate <=> Uracil + 2-Deoxy-D-ribose 1-phosphate (R02484, EC 2.4.2.3, 2.4.2.4, 2.4.2.1). Catalysed by uridine phosphorylase: G3H79_30380; thymidine phosphorylase: G3H79_13420; purine-nucleoside phosphorylase: G3H79_13205.
(R)-S-Lactoylglutathione <=> Methylglyoxal. (R)-S-Lactoylglutathione <=> Glutathione + Methylglyoxal (R02530, EC 4.4.1.5). Catalysed by lactoylglutathione lyase: G3H79_32340.
beta-D-Fructose 6-phosphate <=> alpha-D-Glucose 6-phosphate. alpha-D-Glucose 6-phosphate <=> beta-D-Fructose 6-phosphate (R02740, EC 5.3.1.9). Catalysed by glucose-6-phosphate isomerase: pgi.
2-Deoxy-D-ribose 5-phosphate <=> D-Glyceraldehyde 3-phosphate. 2-Deoxy-D-ribose 5-phosphate <=> D-Glyceraldehyde 3-phosphate + Acetaldehyde (R01066, EC 4.1.2.4). Catalysed by deoxyribose-phosphate aldolase: deoC (G3H79_13280).
2-Deoxy-D-ribose 5-phosphate <=> Deoxyribose. 2-Deoxy-D-ribose 5-phosphate + ADP <=> Deoxyribose + ATP (R02750, EC 2.7.1.15). Catalysed by ribokinase: G3H79_24350, rbsK.
3-Oxoacyl-[acyl-carrier protein] <=> (3R)-3-Hydroxyacyl-[acyl-carrier protein]. (3R)-3-Hydroxyacyl-[acyl-carrier protein] + NADP+ <=> 3-Oxoacyl-[acyl-carrier protein] + NADPH + H+ (R02767, EC 1.1.1.100). Catalysed by 3-oxoacyl-[acyl-carrier protein] reductase: G3H79_01070, G3H79_01860, G3H79_05015, G3H79_06405, G3H79_09000, G3H79_09500, G3H79_15400, G3H79_17535, fabG, G3H79_29255, G3H79_32095, G3H79_32515.
UDP-N-acetylmuramoyl-L-alanine <=> UDP-N-acetylmuramoyl-L-alanyl-D-glutamate. ATP + UDP-N-acetylmuramoyl-L-alanine + D-Glutamate <=> ADP + Orthophosphate + UDP-N-acetylmuramoyl-L-alanyl-D-glutamate (R02783, EC 6.3.2.9). Catalysed by UDP-N-acetylmuramoylalanine--D-glutamate ligase: G3H79_27655.
UDP-N-acetylmuramoyl-L-alanyl-gamma-D-glutamyl-L-lysine <=> UDPMurNAc(oyl-L-Ala-D-gamma-Glu-L-Lys-D-Ala-D-Ala). ATP + UDP-N-acetylmuramoyl-L-alanyl-gamma-D-glutamyl-L-lysine + D-Alanyl-D-alanine <=> ADP + Orthophosphate + UDPMurNAc(oyl-L-Ala-D-gamma-Glu-L-Lys-D-Ala-D-Ala) (R04573, EC 6.3.2.10). Catalysed by UDP-N-acetylmuramoyl-tripeptide--D-alanyl-D-alanine ligase: murF.
UDPMurNAc(oyl-L-Ala-D-gamma-Glu-L-Lys-D-Ala-D-Ala) <=> MurAc(oyl-L-Ala-D-gamma-Glu-L-Lys-D-Ala-D-Ala)-diphospho-undecaprenol. UDPMurNAc(oyl-L-Ala-D-gamma-Glu-L-Lys-D-Ala-D-Ala) + di-trans,poly-cis-Undecaprenyl phosphate <=> UMP + MurAc(oyl-L-Ala-D-gamma-Glu-L-Lys-D-Ala-D-Ala)-diphospho-undecaprenol (R05629, EC 2.7.8.13). Catalysed by phospho-N-acetylmuramoyl-pentapeptide-transferase: G3H79_27650.
MurAc(oyl-L-Ala-D-gamma-Glu-L-Lys-D-Ala-D-Ala)-diphospho-undecaprenol <=> Undecaprenyl-diphospho-N-acetylmuramoyl-(N-acetylglucosamine)-L-alanyl-gamma-D-glutamyl-L-lysyl-D-alanyl-D-alanine. MurAc(oyl-L-Ala-D-gamma-Glu-L-Lys-D-Ala-D-Ala)-diphospho-undecaprenol + UDP-N-acetyl-alpha-D-glucosamine <=> Undecaprenyl-diphospho-N-acetylmuramoyl-(N-acetylglucosamine)-L-alanyl-gamma-D-glutamyl-L-lysyl-D-alanyl-D-alanine + UDP (R05662, EC 2.4.1.227). Catalysed by UDP-N-acetylglucosamine--N-acetylmuramyl-(pentapeptide) pyrophosphoryl-undecaprenol N-acetylglucosamine transferase: G3H79_10875, murG.
Undecaprenyl-diphospho-N-acetylmuramoyl-(N-acetylglucosamine)-L-alanyl-gamma-D-glutamyl-L-lysyl-D-alanyl-D-alanine <=> Undecaprenyl-diphospho-N-acetylmuramoyl-(N-acetylglucosamine)-L-alanyl-D-isoglutaminyl-L-lysyl-D-alanyl-D-alanine. ATP + Undecaprenyl-diphospho-N-acetylmuramoyl-(N-acetylglucosamine)-L-alanyl-gamma-D-glutamyl-L-lysyl-D-alanyl-D-alanine + Ammonia <=> ADP + Orthophosphate + Undecaprenyl-diphospho-N-acetylmuramoyl-(N-acetylglucosamine)-L-alanyl-D-isoglutaminyl-L-lysyl-D-alanyl-D-alanine (R05030, EC 6.3.5.13). Catalysed by lipid II isoglutaminyl synthase (glutamine-hydrolysing): G3H79_32920; lipid II isoglutaminyl synthase (glutamine-hydrolysing): G3H79_32925.
XTP <=> Xanthosine 5'-phosphate. XTP + H2O <=> Xanthosine 5'-phosphate + Diphosphate (R02720, EC 3.6.1.66). Catalysed by XTP/dITP diphosphohydrolase: rdgB.
Pantetheine <=> Pantetheine 4'-phosphate. ATP + Pantetheine <=> ADP + Pantetheine 4'-phosphate (R02971, EC 2.7.1.33). Catalysed by type I pantothenate kinase: G3H79_14375; type III pantothenate kinase: G3H79_15990.
3-Mercaptolactate <=> Mercaptopyruvate. 3-Mercaptolactate + NAD+ <=> Mercaptopyruvate + NADH + H+ (R03104, EC 1.1.1.27). Catalysed by L-lactate dehydrogenase: G3H79_35470.
UDP-N-acetylmuramoyl-L-alanine <=> UDP-N-acetylmuramate. ATP + UDP-N-acetylmuramate + L-Alanine <=> ADP + Orthophosphate + UDP-N-acetylmuramoyl-L-alanine (R03193, EC 6.3.2.8). Catalysed by UDP-N-acetylmuramate--alanine ligase: G3H79_07575.
O-Acetyl-L-homoserine <=> L-Cystathionine. O-Acetyl-L-homoserine + L-Cysteine <=> L-Cystathionine + Acetate (R03217, EC 2.5.1.48). Catalysed by cystathionine gamma-synthase: G3H79_13030.
4-Trimethylammoniobutanal <=> 4-Trimethylammoniobutanoate. 4-Trimethylammoniobutanal + NAD+ + H2O <=> 4-Trimethylammoniobutanoate + NADH + H+ (R03283, EC 1.2.1.3). Catalysed by aldehyde dehydrogenase (NAD+): G3H79_13285, G3H79_16200, G3H79_26315, G3H79_30090, G3H79_34305.
2-Carboxy-2,5-dihydro-5-oxofuran-2-acetate <=> 3-Carboxy-cis,cis-muconate (R03307, EC 5.5.1.2). Catalysed by 3-carboxy-cis,cis-muconate cycloisomerase: pcaB (G3H79_04955).
3-Carboxy-cis,cis-muconate <=> 3,4-Dihydroxybenzoate. 3,4-Dihydroxybenzoate + Oxygen <=> 3-Carboxy-cis,cis-muconate (R01631, EC 1.13.11.3). Catalysed by protocatechuate 3,4-dioxygenase, alpha subunit: pcaG (G3H79_04950); protocatechuate 3,4-dioxygenase, beta subunit: pcaH (G3H79_04945).
2-Carboxy-2,5-dihydro-5-oxofuran-2-acetate <=> 2-Oxo-2,3-dihydrofuran-5-acetate. 2-Carboxy-2,5-dihydro-5-oxofuran-2-acetate <=> 2-Oxo-2,3-dihydrofuran-5-acetate + CO2 (R03470, EC 4.1.1.44). Catalysed by 3-oxoadipate enol-lactonase / 4-carboxymuconolactone decarboxylase: pcaC.
2',3'-Cyclic AMP <=> 3'-AMP. 2',3'-Cyclic AMP + H2O <=> 3'-AMP (R03537, EC 3.1.4.16). Catalysed by 2',3'-cyclic-nucleotide 2'-phosphodiesterase / 3'-nucleotidase: G3H79_28140.
3'-AMP <=> Adenosine. 3'-AMP + H2O <=> Adenosine + Orthophosphate (R01562, EC 3.1.3.6). Catalysed by 2',3'-cyclic-nucleotide 2'-phosphodiesterase / 3'-nucleotidase: G3H79_28140.
2',3'-Cyclic UMP <=> 3'-UMP. 2',3'-Cyclic UMP + H2O <=> 3'-UMP (R03538, EC 3.1.4.16). Catalysed by 2',3'-cyclic-nucleotide 2'-phosphodiesterase / 3'-nucleotidase: G3H79_28140.
3'-UMP <=> Uridine. 3'-UMP + H2O <=> Uridine + Orthophosphate (R01877, EC 3.1.3.6). Catalysed by 2',3'-cyclic-nucleotide 2'-phosphodiesterase / 3'-nucleotidase: G3H79_28140.
Cyanate <=> Carbamate. Cyanate + H+ + HCO3- <=> CO2 + Carbamate (R03546, EC 4.2.1.104). Catalysed by cyanate lyase: cynS (G3H79_34945).
Carbamate <=> Carbamoyl phosphate. ATP + Carbamate <=> ADP + Carbamoyl phosphate (R01395, EC 6.3.5.5). Catalysed by carbamoyl-phosphate synthase large subunit: carB; carbamoyl-phosphate synthase small subunit: carA.
D-Allose 6-phosphate <=> D-Allulose 6-phosphate (R09030, EC 5.3.1.6). Catalysed by ribose 5-phosphate isomerase B: G3H79_24800.
L-Selenocysteine <=> L-Alanine + Hydrogen selenide. L-Selenocysteine + Reduced acceptor <=> Hydrogen selenide + L-Alanine + Acceptor (R03599, EC 4.4.1.16). Catalysed by cysteine desulfurase / selenocysteine lyase: G3H79_04130, G3H79_28740.
5,6-Dihydroxyindole <=> Indole-5,6-quinone. 2 5,6-Dihydroxyindole + Oxygen <=> 2 Indole-5,6-quinone + 2 H2O (R04884, EC 1.14.18.1). Catalysed by tyrosinase: G3H79_18070, G3H79_23065.
Aminoacetone <=> Methylglyoxal. Aminoacetone + H2O + Oxygen <=> Methylglyoxal + Ammonia + Hydrogen peroxide (R02529, EC 1.4.3.21). Catalysed by primary-amine oxidase: G3H79_07340.
Phylloquinone <=> Phylloquinol. Phylloquinone + NADH + H+ <=> Phylloquinol + NAD+ (R03816, EC 1.6.5.2). Catalysed by NAD(P)H dehydrogenase (quinone): G3H79_02895; NAD(P)H dehydrogenase (quinone): G3H79_09805; NAD(P)H dehydrogenase (quinone): G3H79_14830, G3H79_18715.
Glutaminyl-tRNA <=> L-Glutamyl-tRNA(Gln). Glutaminyl-tRNA + L-Glutamate + Orthophosphate + ADP <=> L-Glutamyl-tRNA(Gln) + L-Glutamine + ATP + H2O (R03905, EC 6.3.5.7). Catalysed by aspartyl-tRNA(Asn)/glutamyl-tRNA(Gln) amidotransferase subunit A: G3H79_01620, gatA (G3H79_10295), G3H79_23905; aspartyl-tRNA(Asn)/glutamyl-tRNA(Gln) amidotransferase subunit B: gatB (G3H79_10285); aspartyl-tRNA(Asn)/glutamyl-tRNA(Gln) amidotransferase subunit C: gatC (G3H79_10300).
2',3'-Cyclic CMP <=> 3'-CMP. 2',3'-Cyclic CMP + H2O <=> 3'-CMP (R03929, EC 3.1.4.16). Catalysed by 2',3'-cyclic-nucleotide 2'-phosphodiesterase / 3'-nucleotidase: G3H79_28140.
3'-CMP <=> Cytidine. 3'-CMP + H2O <=> Cytidine + Orthophosphate (R02370, EC 3.1.3.6). Catalysed by 2',3'-cyclic-nucleotide 2'-phosphodiesterase / 3'-nucleotidase: G3H79_28140.
3-Hydroxyisovaleryl-CoA <=> 3-Methylcrotonyl-CoA. 3-Hydroxyisovaleryl-CoA <=> 3-Methylcrotonyl-CoA + H2O (R04137, EC 4.2.1.17). Catalysed by enoyl-CoA hydratase: G3H79_01550, G3H79_10530; 3-hydroxyacyl-CoA dehydrogenase / enoyl-CoA hydratase / 3-hydroxybutyryl-CoA epimerase: G3H79_04765.
Globoside <=> alpha-D-Galactosyl-(1->4)-beta-D-galactosyl-(1->4)-beta-D-glucosyl-(1<->1)-ceramide. alpha-D-Galactosyl-(1->4)-beta-D-galactosyl-(1->4)-beta-D-glucosyl-(1<->1)-ceramide + N-Acetyl-D-galactosamine <=> Globoside + H2O (R04184, EC 3.2.1.52). Catalysed by hexosaminidase: G3H79_13575, G3H79_23025, G3H79_24105, G3H79_27090.
alpha-D-Galactosyl-(1->4)-beta-D-galactosyl-(1->4)-beta-D-glucosyl-(1<->1)-ceramide <=> Lactosylceramide. alpha-D-Galactosyl-(1->4)-beta-D-galactosyl-(1->4)-beta-D-glucosyl-(1<->1)-ceramide + H2O <=> D-Galactose + Lactosylceramide (R03618, EC 3.2.1.22). Catalysed by alpha-galactosidase: G3H79_00785, G3H79_04550, G3H79_33965.
(2S,3S)-3-Hydroxy-2-methylbutanoyl-CoA <=> 2-Methylacetoacetyl-CoA. (2S,3S)-3-Hydroxy-2-methylbutanoyl-CoA + NAD+ <=> 2-Methylacetoacetyl-CoA + NADH + H+ (R04203, EC 1.1.1.35). Catalysed by 3-hydroxyacyl-CoA dehydrogenase / enoyl-CoA hydratase / 3-hydroxybutyryl-CoA epimerase: G3H79_04765.
(2S,3S)-3-Hydroxy-2-methylbutanoyl-CoA <=> 2-Methylbut-2-enoyl-CoA. (2S,3S)-3-Hydroxy-2-methylbutanoyl-CoA <=> 2-Methylbut-2-enoyl-CoA + H2O (R04204, EC 4.2.1.17). Catalysed by enoyl-CoA hydratase: G3H79_01550, G3H79_10530; 3-hydroxyacyl-CoA dehydrogenase / enoyl-CoA hydratase / 3-hydroxybutyryl-CoA epimerase: G3H79_04765.
2-Methylbut-2-enoyl-CoA <=> (S)-2-Methylbutanoyl-CoA. (S)-2-Methylbutanoyl-CoA + Acceptor <=> 2-Methylbut-2-enoyl-CoA + Reduced acceptor (R03172, EC 1.3.8.5, 1.3.8.7). Catalysed by acyl-CoA dehydrogenase: G3H79_02540, G3H79_08020, G3H79_08160, G3H79_30180; short-chain 2-methylacyl-CoA dehydrogenase: G3H79_24135.
O-1-Alk-1-enyl-2-acyl-sn-glycero-3-phosphoethanolamine <=> 1-Alkenyl-2-acylglycerol. O-1-Alk-1-enyl-2-acyl-sn-glycero-3-phosphoethanolamine + H2O <=> 1-Alkenyl-2-acylglycerol + Ethanolamine phosphate (R07381, EC 3.1.4.3). Catalysed by phospholipase C: G3H79_05070, G3H79_10280.
N-Acetyl-D-galactosaminyl-(N-acetylneuraminyl)-D-galactosyl-D-glucosylceramide <=> GM3. N-Acetyl-D-galactosaminyl-(N-acetylneuraminyl)-D-galactosyl-D-glucosylceramide + H2O <=> GM3 + N-Acetyl-D-galactosamine (R04586, EC 3.2.1.52). Catalysed by hexosaminidase: G3H79_13575, G3H79_23025, G3H79_24105, G3H79_27090.
GM3 <=> Lactosylceramide. Lactosylceramide + N-Acetylneuraminate <=> GM3 + H2O (R03491, EC 3.2.1.18). Catalysed by sialidase-1: G3H79_05420, G3H79_25350, G3H79_26715.
Cortolone <=> Tetrahydrocortisone. Cortolone + NAD+ <=> Tetrahydrocortisone + NADH + H+ (R04831, EC 1.1.1.53). Catalysed by 3alpha(or 20beta)-hydroxysteroid dehydrogenase: G3H79_21060.
Cortol <=> Urocortisol. Cortol + NAD+ <=> Urocortisol + NADH + H+ (R04834, EC 1.1.1.53). Catalysed by 3alpha(or 20beta)-hydroxysteroid dehydrogenase: G3H79_21060.
Pregnanediol <=> Pregnanolone. Pregnanediol + NAD+ <=> Pregnanolone + NADH + H+ (R04847, EC 1.1.1.53). Catalysed by 3alpha(or 20beta)-hydroxysteroid dehydrogenase: G3H79_21060.
3-(3-Hydroxyphenyl)propanoic acid <=> 3-(2,3-Dihydroxyphenyl)propanoate. 3-(3-Hydroxyphenyl)propanoic acid + Oxygen + NADH + H+ <=> 3-(2,3-Dihydroxyphenyl)propanoate + H2O + NAD+ (R06786, EC 1.14.13.127). Catalysed by 3-(3-hydroxy-phenyl)propionate hydroxylase: G3H79_08925.
Phenylpropanoate <=> cis-3-(Carboxy-ethyl)-3,5-cyclo-hexadiene-1,2-diol. Phenylpropanoate + Oxygen + NADH + H+ <=> cis-3-(Carboxy-ethyl)-3,5-cyclo-hexadiene-1,2-diol + NAD+ (R06782, EC 1.14.12.19). Catalysed by 3-phenylpropionate/trans-cinnamate dioxygenase ferredoxin reductase component: G3H79_25670, G3H79_27540; 3-phenylpropionate/trans-cinnamate dioxygenase ferredoxin component: G3H79_28730.
5-Hydroxyindoleacetaldehyde <=> 5-Hydroxyindoleacetate. 5-Hydroxyindoleacetaldehyde + NAD+ + H2O <=> 5-Hydroxyindoleacetate + H+ + NADH (R04903, EC 1.2.1.3). Catalysed by aldehyde dehydrogenase (NAD+): G3H79_13285, G3H79_16200, G3H79_26315, G3H79_30090, G3H79_34305.
Se-Methyl-L-selenocysteine <=> Methaneselenol. Se-Methyl-L-selenocysteine + H2O <=> Pyruvate + Ammonia + Methaneselenol (R09366, EC 4.4.1.1). Catalysed by cystathionine gamma-lyase: G3H79_18505.
L-Selenocysteine <=> L-Selenocystathionine. O-Phosphorylhomoserine + L-Selenocysteine <=> L-Selenocystathionine + Orthophosphate (R04944, EC 2.5.1.48). Catalysed by cystathionine gamma-synthase: G3H79_13030.
L-Selenocystathionine <=> Selenohomocysteine. L-Selenocystathionine + H2O <=> Selenohomocysteine + Ammonia + Pyruvate (R04941, EC 4.4.1.13). Catalysed by cysteine-S-conjugate beta-lyase: G3H79_17040.
Selenohomocysteine <=> L-Selenomethionine. Selenohomocysteine + 5-Methyltetrahydropteroyltri-L-glutamate <=> L-Selenomethionine + Tetrahydropteroyltri-L-glutamate (R09365, EC 2.1.1.13, 2.1.1.14). Catalysed by 5-methyltetrahydrofolate--homocysteine methyltransferase: metH; 5-methyltetrahydropteroyltriglutamate--homocysteine methyltransferase: metE.
L-Selenomethionine <=> Methaneselenol. L-Selenomethionine + H2O <=> Methaneselenol + Ammonia + 2-Oxobutanoate (R04770, EC 4.4.1.1). Catalysed by cystathionine gamma-lyase: G3H79_18505.
L-Selenomethionine <=> Selenomethionyl-tRNA(Met). ATP + L-Selenomethionine + tRNA(Met) <=> AMP + Diphosphate + Selenomethionyl-tRNA(Met) (R04773, EC 6.1.1.10). Catalysed by methionyl-tRNA synthetase: G3H79_17655, G3H79_35835.
L-Selenocysteine <=> L-Selenocystathionine. O-Succinyl-L-homoserine + L-Selenocysteine <=> L-Selenocystathionine + Succinate (R04946, EC 2.5.1.48). Catalysed by cystathionine gamma-synthase: G3H79_13030.
GA2 <=> Lactosylceramide. GA2 + H2O <=> Lactosylceramide + N-Acetyl-D-galactosamine (R03492, EC 3.2.1.52). Catalysed by hexosaminidase: G3H79_13575, G3H79_23025, G3H79_24105, G3H79_27090.
2',3'-Cyclic GMP <=> Guanosine 3'-phosphate. 2',3'-Cyclic GMP + H2O <=> Guanosine 3'-phosphate (R05135, EC 3.1.4.16). Catalysed by 2',3'-cyclic-nucleotide 2'-phosphodiesterase / 3'-nucleotidase: G3H79_28140.
Guanosine 3'-phosphate <=> Guanosine. Guanosine 3'-phosphate + H2O <=> Guanosine + Orthophosphate (R02148, EC 3.1.3.6). Catalysed by 2',3'-cyclic-nucleotide 2'-phosphodiesterase / 3'-nucleotidase: G3H79_28140.
trans-3-Chloroacrylic acid <=> trans-3-Chloroallyl aldehyde. trans-3-Chloroallyl aldehyde + H2O <=> trans-3-Chloroacrylic acid + 2 H+ (R05237, EC 1.2.1.3). Catalysed by aldehyde dehydrogenase (NAD+): G3H79_13285, G3H79_16200, G3H79_26315, G3H79_30090, G3H79_34305.
trans-3-Chloroallyl aldehyde <=> trans-3-Chloro-2-propene-1-ol. trans-3-Chloro-2-propene-1-ol + NAD+ <=> trans-3-Chloroallyl aldehyde + NADH + H+ (R05233, EC 1.1.1.1). Catalysed by S-(hydroxymethyl)glutathione dehydrogenase / alcohol dehydrogenase: G3H79_26440, G3H79_30095; acetaldehyde dehydrogenase / alcohol dehydrogenase: adhE.
cis-3-Chloroacrylic acid <=> cis-3-Chloroallyl aldehyde. cis-3-Chloroallyl aldehyde + H2O <=> cis-3-Chloroacrylic acid + 2 H+ (R05238, EC 1.2.1.3). Catalysed by aldehyde dehydrogenase (NAD+): G3H79_13285, G3H79_16200, G3H79_26315, G3H79_30090, G3H79_34305.
cis-3-Chloroallyl aldehyde <=> cis-3-Chloro-2-propene-1-ol. cis-3-Chloro-2-propene-1-ol + NAD+ <=> cis-3-Chloroallyl aldehyde + NADH + H+ (R05234, EC 1.1.1.1). Catalysed by S-(hydroxymethyl)glutathione dehydrogenase / alcohol dehydrogenase: G3H79_26440, G3H79_30095; acetaldehyde dehydrogenase / alcohol dehydrogenase: adhE.
Chloroacetic acid <=> Chloroacetaldehyde. Chloroacetaldehyde + NAD+ + H2O <=> Chloroacetic acid + NADH + H+ (R05286, EC 1.2.1.3). Catalysed by aldehyde dehydrogenase (NAD+): G3H79_13285, G3H79_16200, G3H79_26315, G3H79_30090, G3H79_34305.
Chloroacetic acid <=> Glycolate. Chloroacetic acid + H2O <=> Glycolate + Hydrochloric acid (R05287, EC 3.8.1.2, 3.8.1.3). Catalysed by 2-haloacid dehalogenase: G3H79_00420; haloacetate dehalogenase: G3H79_16345.
Adipate semialdehyde <=> Adipate. Adipate semialdehyde + NADP+ + H2O <=> Adipate + NADPH + H+ (R05099, EC 1.2.1.4). Catalysed by NADP-dependent aldehyde dehydrogenase: G3H79_29000.
cis-2-Chloro-4-carboxymethylenebut-2-en-1,4-olide <=> 2-Chloromaleylacetate. cis-2-Chloro-4-carboxymethylenebut-2-en-1,4-olide + H2O <=> 2-Chloromaleylacetate (R05511, EC 3.1.1.45). Catalysed by carboxymethylenebutenolidase: G3H79_02730.
Cobalt-precorrin 3 <=> Cobalt-precorrin 4. Cobalt-precorrin 3 + S-Adenosyl-L-methionine <=> Cobalt-precorrin 4 + S-Adenosyl-L-homocysteine (R05809, EC 2.1.1.131). Catalysed by cobalt-precorrin 5A hydrolase / cobalt-factor III methyltransferase / precorrin-3B C17-methyltransferase: cobJ.
L-Allothreonine <=> Glycine. L-Allothreonine <=> Glycine + Acetaldehyde (R06171, EC 4.1.2.48). Catalysed by threonine aldolase: G3H79_33870.
(R,R)-Tartaric acid <=> 2-Hydroxy-3-oxosuccinate. (R,R)-Tartaric acid + NAD+ <=> 2-Hydroxy-3-oxosuccinate + NADH + H+ (R06180, EC 1.1.1.93). Catalysed by tartrate dehydrogenase/decarboxylase / D-malate dehydrogenase: G3H79_02105.
4-Fluoromuconolactone <=> 2-Maleylacetate. 4-Fluoromuconolactone + H2O <=> 2-Maleylacetate + Hydrofluoric acid (R08121, EC 3.1.1.45). Catalysed by carboxymethylenebutenolidase: G3H79_02730.
1D-chiro-Inositol <=> 1-Keto-D-chiro-inositol. 1D-chiro-Inositol + NAD+ <=> 1-Keto-D-chiro-inositol + NADH + H+ (R09951, EC 1.1.1.369). Catalysed by myo-inositol 2-dehydrogenase / D-chiro-inositol 1-dehydrogenase: G3H79_06355, G3H79_35550.
Linamarin <=> Acetone cyanohydrin. Linamarin + H2O <=> Acetone cyanohydrin + beta-D-Glucose (R10040, EC 3.2.1.21). Catalysed by beta-glucosidase: G3H79_03880, G3H79_32285; beta-glucosidase: G3H79_24020, G3H79_25310, G3H79_35990.
(S)-2-Aminobutanoate <=> 2-Oxobutanoate. (S)-2-Aminobutanoate + 2-Oxoglutarate <=> 2-Oxobutanoate + L-Glutamate (R10991, EC 2.6.1.42). Catalysed by branched-chain amino acid aminotransferase: G3H79_04390, G3H79_10125, G3H79_31020, G3H79_36270.
(S)-2-Aminobutanoate <=> gamma-L-Glutamyl-L-2-aminobutyrate. ATP + L-Glutamate + (S)-2-Aminobutanoate <=> ADP + Orthophosphate + gamma-L-Glutamyl-L-2-aminobutyrate (R10993, EC 6.3.2.2). Catalysed by glutamate---cysteine ligase: egtA.
Bilirubin <=> Biliverdin. Bilirubin + Oxidised coenzyme F420-(gamma-Glu)n <=> Biliverdin + Reduced coenzyme F420-(gamma-Glu)n (R12481, EC 1.3.98.-). Catalysed by F420H(2)-dependent biliverdin reductase: G3H79_17100, G3H79_40255.
Daidzin <=> Daidzein. Daidzin + H2O <=> Daidzein + beta-D-Glucose (R13051, EC 3.2.1.21). Catalysed by beta-glucosidase: G3H79_03880, G3H79_32285; beta-glucosidase: G3H79_24020, G3H79_25310, G3H79_35990.
2-Aminoethylphosphonate <=> Phosphonoacetaldehyde. 2-Aminoethylphosphonate + Oxygen + H2O <=> Phosphonoacetaldehyde + Ammonia + Hydrogen peroxide (R13389, EC 1.5.3.27). Catalysed by 2-(methylaminoethyl)phosphonate oxidase: G3H79_23545.
Acyl-[acyl-carrier protein] + Malonyl-[acyl-carrier protein] <=> 3-Oxoacyl-[acyl-carrier protein] + CO2 + Acyl-carrier protein (R02768, EC 2.3.1.179). Catalysed by 3-oxoacyl-[acyl-carrier-protein] synthase II: G3H79_01955, G3H79_23770, fabF.

Other genes on the map:
G3H79_21825: acyl-CoA desaturase [K00507; EC 1.14.19.1]
G3H79_32865: acyl-CoA desaturase [K00507; EC 1.14.19.1]
atpB (G3H79_11175): F-type H+-transporting ATPase subunit a [K02108]
atpE (G3H79_11170): F-type H+-transporting ATPase subunit c [K02110]
G3H79_11155: F0F1 ATP synthase subunit alpha [K02111; EC 7.1.2.2, 7.2.2.1]
atpD (G3H79_11145): F0F1 ATP synthase subunit beta [K02112; EC 7.1.2.2, 7.2.2.1]
G3H79_11150: F0F1 ATP synthase subunit gamma [K02115]
ctaD (G3H79_27285): cytochrome c oxidase subunit I [K02274; EC 7.1.1.9]
coxB (G3H79_27280): cytochrome c oxidase subunit II [K02275; EC 7.1.1.9]
G3H79_27305: heme-copper oxidase subunit III [K02276; EC 7.1.1.9]
nagB (G3H79_11660): glucosamine-6-phosphate deaminase [K02564; EC 3.5.99.6]
G3H79_27635: penicillin-binding protein 2 [K03587; EC 3.4.16.4]
G3H79_05720: NAD(P)/FAD-dependent oxidoreductase [K03885; EC 1.6.5.9]
G3H79_18865: FAD-dependent oxidoreductase [K03885; EC 1.6.5.9]
G3H79_19540: NAD(P)/FAD-dependent oxidoreductase [K03885; EC 1.6.5.9]
G3H79_22010: NAD(P)/FAD-dependent oxidoreductase [K03885; EC 1.6.5.9]
G3H79_27310: c-type cytochrome [K03889; EC 7.1.1.8]
G3H79_27315: Rieske (2Fe-2S) protein [K03890; EC 7.1.1.8]
G3H79_05150: cytochrome bc complex cytochrome b subunit [K03891; EC 7.1.1.8]
G3H79_27320: ubiquinol-cytochrome c reductase cytochrome b subunit [K03891; EC 7.1.1.8]
G3H79_11330: penicillin-binding protein 2 [K05364]
G3H79_28975: penicillin-binding protein 2 [K05364]
G3H79_12585: penicillin-binding protein [K05366; EC 2.4.99.28, 3.4.16.4]
mrdA (G3H79_24970): penicillin-binding protein 2 [K05515; EC 3.4.16.4]
G3H79_13695: D-alanyl-D-alanine carboxypeptidase [K07258; EC 3.4.16.4]
G3H79_17785: D-alanyl-D-alanine carboxypeptidase [K07258; EC 3.4.16.4]
G3H79_35555: D-alanyl-D-alanine carboxypeptidase [K07258; EC 3.4.16.4]
G3H79_36795: D-alanyl-D-alanine carboxypeptidase [K07258; EC 3.4.16.4]
dacB (G3H79_16150): D-alanyl-D-alanine carboxypeptidase/D-alanyl-D-alanine-endopeptidase [K07259; EC 3.4.16.4, 3.4.21.-]
dacB (G3H79_22885): D-alanyl-D-alanine carboxypeptidase/D-alanyl-D-alanine-endopeptidase [K07259; EC 3.4.16.4, 3.4.21.-]
G3H79_40160: M15 family metallopeptidase [K07260; EC 3.4.17.14]
G3H79_04320: lysine N(6)-hydroxylase/L-ornithine N(5)-oxygenase family protein [K10531; EC 1.14.13.195, 1.14.13.196]
G3H79_35100: lysine N(6)-hydroxylase/L-ornithine N(5)-oxygenase family protein [K10531; EC 1.14.13.195, 1.14.13.196]
G3H79_14130: DoxX family protein [K16937; EC 1.8.5.2]
G3H79_16805: DoxX family protein [K16937; EC 1.8.5.2]
G3H79_34840: DoxX family membrane protein [K16937; EC 1.8.5.2]
G3H79_23740: flavin reductase family protein [K21297; EC 1.5.1.36]
G3H79_33555: flavin reductase family protein [K21297; EC 1.5.1.36]
G3H79_27000: haloacid dehalogenase-like hydrolase [K21830; EC 3.1.3.75]
G3H79_27290: cytochrome c oxidase subunit 4 [K27109; EC 7.1.1.9]

Modules complete in this genome:
Valine/isoleucine biosynthesis, pyruvate => valine / 2-oxobutanoate => isoleucine (M00019)
Serine biosynthesis, glycerate-3P => serine (M00020)
GABA (gamma-Aminobutyrate) shunt (M00027)
C10-C20 isoprenoid biosynthesis, bacteria (M00364)
C10-C20 isoprenoid biosynthesis, archaea (M00365)
Histidine biosynthesis, PRPP => histidine (M00026)
Ornithine biosynthesis, glutamate => ornithine (M00028)
Methionine degradation (M00035)
De novo purine biosynthesis, PRPP + glutamine => IMP (M00048)
Adenine ribonucleotide biosynthesis, IMP => ADP,ATP (M00049)
Guanine ribonucleotide biosynthesis, IMP => GDP,GTP (M00050)
Pyrimidine ribonucleotide biosynthesis, UMP => UDP/UTP,CDP/CTP (M00052)
Polyamine biosynthesis, arginine => ornithine => putrescine (M00134)
Ectoine biosynthesis, aspartate => ectoine (M00033)
Deoxyribonucleotide biosynthesis, ADP/GDP/CDP/UDP => dATP/dGTP/dCTP/dUTP (M00053)
beta-Oxidation, acyl-CoA synthesis (M00086)
Cysteine biosynthesis, homocysteine + serine => cysteine (M00338)
NADH:quinone oxidoreductase, prokaryotes (M00144)
Succinate dehydrogenase, prokaryotes (M00149)
Citrate cycle, first carbon oxidation, oxaloacetate => 2-oxoglutarate (M00010)
Citrate cycle, second carbon oxidation, 2-oxoglutarate => oxaloacetate (M00011)
Glyoxylate cycle (M00012)
Glycolysis, core module involving three-carbon compounds (M00002)
Gluconeogenesis, oxaloacetate => fructose-6P (M00003)
Pentose phosphate pathway (Pentose phosphate cycle) (M00004)
PRPP biosynthesis, ribose-5P => PRPP (M00005)
Pentose phosphate pathway, oxidative phase, glucose-6P => ribulose-5P (M00006)
Glycolysis (Embden-Meyerhof pathway), glucose => pyruvate (M00001)
NAD biosynthesis, aspartate => quinolinate => NAD (M00115)
Pentose phosphate pathway, non-oxidative phase, fructose-6P => ribose-5P (M00007)
Citrate cycle (TCA cycle, Krebs cycle) (M00009)
Proline biosynthesis, glutamate => proline (M00015)
Lysine biosynthesis, succinyl-DAP pathway, aspartate => lysine (M00016)
Threonine biosynthesis, aspartate => homoserine => threonine (M00018)
Coenzyme A biosynthesis, pantothenate => CoA (M00120)
Cobalamin biosynthesis, cobyrinate a,c-diamide => cobalamin (M00122)
Biotin biosynthesis, pimeloyl-ACP/CoA => biotin (M00123)
C5 isoprenoid biosynthesis, non-mevalonate pathway (M00096)
Propanoyl-CoA metabolism, propanoyl-CoA => succinyl-CoA (M00741)
Assimilatory sulfate reduction, sulfate => H2S (M00176)
Purine degradation, xanthine => urea (M00546)
Cytochrome bc1 complex respiratory unit (M00151)
Cytochrome c oxidase, prokaryotes (M00155)
Glycine cleavage system (M00621)
Galactose degradation, Leloir pathway, galactose => alpha-D-glucose-1P (M00632)
UDP-Gal biosynthesis, Gal => UDP-Gal (M00554)
Isoleucine biosynthesis, threonine => 2-oxobutanoate => isoleucine (M00570)
F-type ATPase, prokaryotes and chloroplasts (M00157)
Phosphate acetyltransferase-acetate kinase pathway, acetyl-CoA => acetate (M00579)
Leucine biosynthesis, 2-oxoisovalerate => 2-oxoisocaproate (M00432)
CAM (Crassulacean acid metabolism), dark (M00168)
Pyruvate oxidation, pyruvate => acetyl-CoA (M00307)
beta-Oxidation (M00087)
Phosphatidylethanolamine (PE) biosynthesis, PA => PS => PE (M00093)
Arginine biosynthesis, ornithine => arginine (M00844)
Siroheme biosynthesis, glutamyl-tRNA => siroheme (M00846)
Lipoic acid biosynthesis, plants and bacteria, octanoyl-ACP => dihydrolipoyl-E2/H (M00881)
Pyrimidine deoxyribonucleotide biosynthesis, UDP => dTTP (M00938)
Proline degradation, proline => glutamate (M00970)
Proline metabolism (M00972)
Heme biosynthesis, bacteria, glutamyl-tRNA => coproporphyrin III => heme (M00926)
UDP-GlcNAc biosynthesis, prokaryotes, Fru-6P => UDP-GlcNAc (M00909)
Adenine ribonucleotide degradation, AMP => Urate (M00958)
Pyridoxal phosphate biosynthesis, R5P + glyceraldehyde-3P + glutamine => pyridoxal-P (M00916)
Menaquinone biosynthesis, futalosine pathway (M00930)
UDP-MurNAc biosynthesis, Fru-6P => UDP-MurNAc (M00995)
Ornithine-ammonia cycle (M00978)
Methylcitrate cycle (M00982)
GDP-Man biosynthesis, Fru-6P => GDP-Man (M01000)

Related pathways:
Glycolysis / Gluconeogenesis; Citrate cycle (TCA cycle); Pentose phosphate pathway; Pentose and glucuronate interconversions; Fructose and mannose metabolism; Galactose metabolism; Ascorbate and aldarate metabolism; Fatty acid biosynthesis; Fatty acid degradation; Mycolic acid biosynthesis; Ubiquinone and other terpenoid-quinone biosynthesis; Oxidative phosphorylation; Arginine biosynthesis; Purine metabolism; Pyrimidine metabolism; Alanine, aspartate and glutamate metabolism; Glycine, serine and threonine metabolism; Monobactam biosynthesis; Cysteine and methionine metabolism; Valine, leucine and isoleucine degradation; Valine, leucine and isoleucine biosynthesis; Lysine biosynthesis; Lysine degradation; Penicillin and cephalosporin biosynthesis; Arginine and proline metabolism; Carbapenem biosynthesis; Prodigiosin biosynthesis; Histidine metabolism; Tyrosine metabolism; Phenylalanine metabolism; Chlorocyclohexane and chlorobenzene degradation; Benzoate degradation; Fluorobenzoate degradation; Tryptophan metabolism; Phenylalanine, tyrosine and tryptophan biosynthesis; Novobiocin biosynthesis; Phenazine biosynthesis; beta-Alanine metabolism; Taurine and hypotaurine metabolism; Selenocompound metabolism; Cyanoamino acid metabolism; D-Amino acid metabolism; Glutathione metabolism; Starch and sucrose metabolism; Other glycan degradation; Other types of O-glycan biosynthesis; Mannose type O-glycan biosynthesis; Amino sugar and nucleotide sugar metabolism; Streptomycin biosynthesis; Polyketide sugar unit biosynthesis; Acarbose and validamycin biosynthesis; O-Antigen nucleotide sugar biosynthesis; O-Antigen repeat unit biosynthesis; Exopolysaccharide biosynthesis; Peptidoglycan biosynthesis; Teichoic acid biosynthesis; Glycerolipid metabolism; Inositol phosphate metabolism; Glycerophospholipid metabolism; Ether lipid metabolism; Arabinogalactan biosynthesis - Mycobacterium; alpha-Linolenic acid metabolism; Sphingolipid metabolism; Pyruvate metabolism; Xylene degradation; Toluene degradation; Chloroalkane and chloroalkene degradation; Naphthalene degradation; Aminobenzoate degradation; Glyoxylate and dicarboxylate metabolism; Nitrotoluene degradation; Propanoate metabolism; Styrene degradation; Butanoate metabolism; C5-Branched dibasic acid metabolism; One carbon pool by folate; Methane metabolism; Carbon fixation by Calvin cycle; Other carbon fixation pathways; Thiamine metabolism; Riboflavin metabolism; Vitamin B6 metabolism; Nicotinate and nicotinamide metabolism; Pantothenate and CoA biosynthesis; Biotin metabolism; Lipoic acid metabolism; Folate biosynthesis; Porphyrin metabolism; Terpenoid backbone biosynthesis; Limonene degradation; Carotenoid biosynthesis; Pinene, camphor and geraniol degradation; Sesquiterpenoid and triterpenoid biosynthesis; Nitrogen metabolism; Sulfur metabolism; Caprolactam degradation; Degradation of flavonoids; Steroid degradation; Biosynthesis of various other secondary metabolites; Biosynthesis of various antibiotics; Biosynthesis of various plant secondary metabolites; Biosynthesis of unsaturated fatty acids; Biosynthesis of siderophore group nonribosomal peptides; Biosynthesis of vancomycin group antibiotics; Biosynthesis of type II polyketide products; Biosynthesis of enediyne antibiotics
